One subsystem of Lactobacillus curvatus strain FBA2 (Tjmoutinho/Lactobacillus), a genome-scale metabolic model of Latilactobacillus curvatus: 4 reactions and 3 genes.
The model file names no subsystems; reactions are grouped by the subsystem or pathway that their identifiers have in BiGG, VMH, KEGG or MetaCyc, so a group may be only a fragment of its pathway.

reaction | equation | compartment | EC | gene rule | PMID
rxn04779 | H2O + H+ + Cyromazine <-> NH3 + N-Cyclopropylammeline | cytosol | 3.5.4.- | 28038_._19_._peg_._871 | -
rxn04780 | H2O + H+ + N-Cyclopropylammeline <-> NH3 + N-Cyclopropylammelide | cytosol | 3.5.4.- | 28038_._19_._peg_._871 | -
rxn04781 | H2O + H+ + N-Cyclopropylammelide <-> Cyanuric acid + Cyclopropylamine | cytosol | 3.5.4.- | 28038_._19_._peg_._871 | -
biuret amidohydrolase | H2O + Biuret <-> NH3 + Allophanate | cytosol | 3.5.1.84 | 28038_._19_._peg_._1544 or 28038_._19_._peg_._854 | -

Genes: 28038_._19_._peg_._871, 28038_._19_._peg_._1544, 28038_._19_._peg_._854

Subsystem: Atrazine degradation